One subsystem of IAI1 (PaulineGHG/aucomana), a genome-scale metabolic model of an organism or community that the file does not name: 3 reactions and 8 genes.

1. 3-Indoleacetonitrile aminohydrolase
   (indol-3-yl)acetonitrile + 2 H2O → (indol-3-yl)acetate + ammonium  (cytosol)
   Genes: ECIAI1_0609

2. putative synthetase/amidase
   (indol-3-yl)acetamide + H2O → (indol-3-yl)acetate + ammonium  (cytosol)
   Genes: (ECIAI1_0609) or (ECIAI1_4419) or (ECIAI1_3185)

3. aspartate aminotransferase, PLP-dependent
   L-tryptophan + 2-oxoglutarate ⇌ (indol-3-yl)pyruvate + L-glutamate  (cytosol)
   Genes: (ECIAI1_4285) or (ECIAI1_0969) or (ECIAI1_2445) or (ECIAI1_1435) or (ECIAI1_2364)

Genes: ECIAI1_0609, ECIAI1_4419, ECIAI1_3185, ECIAI1_4285, ECIAI1_0969, ECIAI1_2445, ECIAI1_1435, ECIAI1_2364

Subsystem: indole-3-acetate biosynthesis II